# Nucleotide excision repair - Sphingobium sp. MI1205
KEGG pathway spmi03420
Organism: Sphingobium sp. MI1205 (Prokaryotes > Bacteria > Alphaproteobacteria > Sphingobium)
Genes are placed on KEGG's reference pathway by orthology. The organism may not use every step.
Class: Genetic Information Processing > Replication and repair

## Genes
- K663_06785: transcription-repair coupling factor [K03723; EC 5.6.2.4]
- uvrA (K663_11440): excinuclease ABC subunit A [K03701]
- K663_14630: excinuclease ABC subunit B [K03702]
- uvrC (K663_10430): excinuclease ABC subunit C [K03703]
- K663_07305: UvrD/REP helicase [K03657; EC 5.6.2.4]
- K663_14145: DNA polymerase I [K02335; EC 2.7.7.7]
- K663_05710: NAD-dependent DNA ligase [K01972; EC 6.5.1.2]
